One subsystem of Saccharomyces_cerevisiae_(baker's_yeast)_SEED_model (yw595/SEED), a genome-scale metabolic model of Saccharomyces cerevisiae: 6 reactions and 6 genes.
The model file names no subsystems; reactions are grouped by the subsystem or pathway that their identifiers have in BiGG, VMH, KEGG or MetaCyc, so a group may be only a fragment of its pathway.

reaction | equation | compartment | EC | gene rule | PMID
Palmitoyl-CoA:L-serine C-palmitoyltransferase (decarboxylating) | L-Serine + H+ + Palmitoyl-CoA => CoA + CO2 + 3-Dehydrosphinganine | cytosol | 2.3.1.50 | YDR062WandYMR296C | -
Sphinganine:NADP+ 3-oxidoreductase | NADP + Sphinganine <=> NADPH + H+ + 3-Dehydrosphinganine | cytosol | 1.1.1.102 | TSC10 [YBR265W] | -
Sphinganine-1-phosphate pamlmitaldehyde-lyase | Sphinganine 1-phosphate <=> Phosphoethanolamine + Hexadecanal | cytosol | 4.1.2.27 | DPL1 [YDR294C] | -
ATP:sphinganine 1-phosphotransferase | ATP + Sphinganine <=> ADP + Sphinganine 1-phosphate | cytosol | 2.7.1.91 | YLR260WorYOR171C | -
3-sn-phosphatidate phosphohydrolase | H2O + Sphinganine 1-phosphate => Phosphate + H+ + Sphinganine | cytosol | 3.1.3.4 | YJL134WorYKR053C | -
Sphinganine, NADPH: oxygen oxidoreductase (4-hydroxylating) | NADPH + O2 + H+ + Sphinganine => H2O + NADP + Phytosphingosine | cytosol | 1.14.-.-, 1.14.13.169 | SUR2 [YDR297W] | -

Genes: DPL1, YLR260WorYOR171C, YDR062WandYMR296C, YJL134WorYKR053C, SUR2, TSC10

Subsystem: Sphingolipid metabolism